AGORA2 Mycobacterium abscessus 3A 0122 R: Tryptophan metabolism
Organism: Mycobacterium abscessus 3A 0122 R
10 reactions and 26 genes.
Reactions are grouped by the subsystem they have in other AGORA2 strains.

reaction | equation | compartment | EC | gene rule | PMID
Acetyl Coenzyme A C-Acetyltransferase | 2 Acetyl-CoA <-> Acetoacetyl-CoA + Coenzyme A | cytoplasm | 2.3.1.9 | HJ87_RS20650 or HJ87_RS19925 or HJ87_RS07745 or HJ87_RS18135 or HJ87_RS20710 or HJ87_RS20400 or HJ87_RS10570 or HJ87_RS16055 or HJ87_RS23270 or HJ87_RS19470 or HJ87_RS02345 or HJ87_RS21870 or HJ87_RS19470 or HJ87_RS05390 or HJ87_RS21870 or HJ87_RS02345 or HJ87_RS20400 or HJ87_RS18135 or HJ87_RS07745 or HJ87_RS19925 or HJ87_RS15160 | -
anthranilate synthase | chorismate + L-glutamine -> anthranilate + L-glutamate + proton + Pyruvate | cytoplasm | 4.1.3.27 | 1001715.3.2720_1.peg or 1001715.3.89_2.peg | -
anthranilate phosphoribosyltransferase | anthranilate + 5-Phospho-alpha-D-ribose 1-diphosphate -> Diphosphate + N-(5-Phospho-D-ribosyl)anthranilate | cytoplasm | 2.4.2.18 | 1001715.3.2003_5.peg | -
phosphoribosylanthranilate isomerase | N-(5-Phospho-D-ribosyl)anthranilate <-> 1-(2-Carboxyphenylamino)-1-deoxy-D-ribulose 5-phosphate | cytoplasm | 5.3.1.24 | 1001715.3.2740_7.peg | -
indole-3-glycerol-phosphate synthase | 1-(2-Carboxyphenylamino)-1-deoxy-D-ribulose 5-phosphate + proton -> C-(3-Indolyl)-glycerol 3-phosphate + Carbon dioxide + Water | cytoplasm | 4.1.1.48 | 1001715.3.2718_9.peg | -
tryptophan synthase (indoleglycerol phosphate) | C-(3-Indolyl)-glycerol 3-phosphate + L-serine -> Glyceraldehyde 3-phosphate + Water + L-tryptophan | cytoplasm | 4.2.1.20 | 1001715.3.2716_10.peg or 1001715.3.2717_11.peg | -
(1S,2R)-1-C-(indol-3-yl)glycerol 3-phosphate | C-(3-Indolyl)-glycerol 3-phosphate <-> Glyceraldehyde 3-phosphate + Indole | cytoplasm | 4.2.1.20 | HJ87_RS12120 and HJ87_RS12115 | -
tryptophan synthase (indole) | Indole + L-serine -> Water + L-tryptophan | cytoplasm | 4.2.1.122, 4.2.1.20 | HJ87_RS12120 and HJ87_RS12115 | -
anthranilate synthase 2 | chorismate + Ammonium -> anthranilate + Water + proton + Pyruvate | cytoplasm | 4.1.3.27 | HJ87_RS24770 and HJ87_RS12100 | -
N-Formyl-L-Kynurenine Amidohydrolase | N-formyl-L-kynurenine + Water -> L-kynurenine + Formate + proton | cytoplasm | 3.5.1.9 | HJ87_RS02100 | -

Genes: HJ87_RS20650, HJ87_RS19925, HJ87_RS07745, HJ87_RS18135, HJ87_RS20710, HJ87_RS20400, HJ87_RS10570, HJ87_RS16055, HJ87_RS23270, HJ87_RS19470, HJ87_RS02345, HJ87_RS21870, HJ87_RS05390, HJ87_RS15160, 1001715.3.2003_5.peg, 1001715.3.2720_1.peg, 1001715.3.89_2.peg, HJ87_RS24770, HJ87_RS12100, HJ87_RS02100, 1001715.3.2718_9.peg, 1001715.3.2740_7.peg, 1001715.3.2716_10.peg, 1001715.3.2717_11.peg, HJ87_RS12120, HJ87_RS12115